One subsystem of EMBL GEMs Rhodopseudomonas palustris HaA2, a genome-scale metabolic model of Rhodopseudomonas palustris HaA2: 3 reactions and 3 genes.
The model file names no subsystems; reactions are grouped by the subsystem or pathway that their identifiers have in BiGG, VMH, KEGG or MetaCyc, so a group may be only a fragment of its pathway.

1. Adenosine 5'-phosphosulfate reductase;, EC 1.8.4.10
   Adenosine 5'-phosphosulfate + Reduced thioredoxin => AMP + 2 H+ + Sulfite + Oxidized thioredoxin  (cytosol)
   Genes: WP_011439943.1

2. Sulfite reductase (NADPH2), EC 1.8.1.2
   5 H+ + 3 NADPH + Sulfite => 3 H2O + Hydrogen sulfide + 3 NADP+  (cytosol)
   Genes: WP_011440299.1 and WP_011443113.1

3. Metanesulfonate reductase  NADPH2, EC 1.8.2.2
   3 H2O + 3 NADP+ + Methanethiol <=> 4 H+ + Methanesulfonate + 3 NADPH  (cytosol)

Subsystem: Sulfur metabolism